One subsystem of KBase model GCF_000021025.1, a genome-scale metabolic model of Laribacter hongkongensis HLHK9: 9 reactions and 11 genes.
The model file names no subsystems; reactions are grouped by the subsystem or pathway that their identifiers have in BiGG, VMH, KEGG or MetaCyc, so a group may be only a fragment of its pathway.

1. (S)-malate:NAD+ oxidoreductase, EC 1.1.1.299, 1.1.1.37
   NAD + L-Malate ⇌ NADH + Oxaloacetate + H+  (cytosol)
   Genes: LHK_RS11035 and LHK_RS03470

2. acetyl-CoA:oxaloacetate C-acetyltransferase (thioester-hydrolysing), EC 2.3.3.1, 2.3.3.16, 2.3.3.3
   H2O + Acetyl-CoA + Oxaloacetate → CoA + H+ + Citrate  (cytosol)
   Genes: LHK_RS11000

3. citrate hydro-lyase (cis-aconitate-forming), EC 4.2.1.3, 4.2.1.4
   Citrate ⇌ H2O + cis-Aconitate  (cytosol)
   Genes: LHK_RS09790 or LHK_RS09795

4. isocitrate hydro-lyase (cis-aconitate-forming), EC 4.2.1.3
   Isocitrate ⇌ H2O + cis-Aconitate  (cytosol)
   Genes: LHK_RS09790 or LHK_RS09795

5. Succinate:CoA ligase (ADP-forming), EC 6.2.1.5
   ATP + CoA + Succinate ⇌ ADP + Phosphate + Succinyl-CoA  (cytosol)
   Genes: LHK_RS10975 and LHK_RS10970

6. succinyl-CoA:enzyme N6-(dihydrolipoyl)lysine S-succinyltransferase, EC 2.3.1.61
   Succinyl-CoA + Dihydrolipoamide ⇌ CoA + S-Succinyldihydrolipoamide  (cytosol)
   Genes: LHK_RS10990

7. 3-Carboxy-1-hydroxypropyl-ThPP:lipoamde, EC 1.2.4.2
   Lipoamide + 3-Carboxy-1-hydroxypropyl-ThPP ⇌ TPP + S-Succinyldihydrolipoamide  (cytosol)
   Genes: LHK_RS10995

8. 2-Oxoglutarate:Thiamin diphosphate 2-oxidoreductase(decarboxylating, EC 1.2.4.2
   2-Oxoglutarate + TPP + H+ → CO2 + 3-Carboxy-1-hydroxypropyl-ThPP  (cytosol)
   Genes: LHK_RS10995

9. (S)-malate hydro-lyase (fumarate-forming), EC 4.2.1.2
   L-Malate ⇌ H2O + Fumarate  (cytosol)
   Genes: LHK_RS11550 or LHK_RS02325

Genes: LHK_RS10995, LHK_RS10990, LHK_RS11035, LHK_RS03470, LHK_RS10975, LHK_RS10970, LHK_RS11550, LHK_RS02325, LHK_RS09790, LHK_RS09795, LHK_RS11000

Subsystem: Citrate cycle (TCA cycle)